iCN718 strain model 470.2912: Glycerophospholipid metabolism
Organism: Acinetobacter baumannii strain 470.2912
24 reactions and 29 genes.

reaction | equation | compartment | EC | gene rule | PMID
Glycerophosphodiester phosphodiesterase (Glycerophosphocholine) | Sn-Glycero-3-phosphocholine + H2O => Choline C5H14NO + Glycerol 3-phosphate + H+ | cytosol | 3.1.4.2, 3.1.4.46 | ABAYE0604 or ABAYE0826 | -
Glycerol-3-phosphate dehydrogenase (NADP) | Glycerol 3-phosphate + Nicotinamide adenine dinucleotide phosphate => Dihydroxyacetone phosphate + H+ + Nicotinamide adenine dinucleotide phosphate - reduced | cytosol | 1.1.1.94 | ABAYE1223 | -
Glycerol-3-phosphate dehydrogenase (menaquinone-8) | Glycerol 3-phosphate + Menaquinone 8 <=> Dihydroxyacetone phosphate + Menaquinol 8 | cytosol | - | ABAYE0817 | -
Glycerol 3 phosphate dehydrogenase  menaquinone 7 | Glycerol 3-phosphate + Menaquinone 7 C46H64O2 <=> Dihydroxyacetone phosphate + Menaquinol 7 C46H66O2 | cytosol | - | ABAYE0817 | -
Glycerol 3 phosphate dehydrogenase  NAD | Dihydroxyacetone phosphate + H+ + Nicotinamide adenine dinucleotide - reduced => Glycerol 3-phosphate + Nicotinamide adenine dinucleotide | cytosol | 1.1.1.8, 1.1.1.94 | ABAYE1223 | -
Glycerol-3-phosphate dehydrogenase (ubiquinone-8) | Glycerol 3-phosphate + Ubiquinone-8 => Dihydroxyacetone phosphate + Ubiquinol-8 | cytosol | - | ABAYE0817 | -
Phosphatidylglycerol synthase (n-C16:0) | CDP-1,2-dihexadecanoylglycerol + Glycerol 3-phosphate <=> CMP C9H12N3O8P + H+ + Phosphatidylglycerophosphate (dihexadecanoyl, n-C16:0) | cytosol | 2.7.8.5 | ABAYE3463 | -
Phosphatidylserine syntase (n-C16:0) | CDP-1,2-dihexadecanoylglycerol + L-Serine <=> CMP C9H12N3O8P + H+ + Phosphatidylserine (dihexadecanoyl, n-C16:0) | cytosol | 2.7.8.8 | ABAYE0470 | -
CLS | CDP-1,2-dihexadecanoylglycerol + Phosphatidylglycerol (dihexadecanoyl, n-C16:0) <=> Cardiolipin (tetrahexadecanoyl, n-C16:0) + CMP C9H12N3O8P | cytosol | - | - | -
Phosphatidylserine decarboxylase (n-C16:0) | H+ + Phosphatidylserine (dihexadecanoyl, n-C16:0) => CO2 + Phosphatidylethanolamine (dihexadecanoyl, n-C16:0) | cytosol | 4.1.1.65 | ABAYE0104 | -
PEPHL | Phosphatidylethanolamine (dihexadecanoyl, n-C16:0) <=> 2-Acyl-sn-glycero-3-phosphoethanolamine (n-C16:0) + 0.041 Beta hydroxy dodecanoic acid + 0.015 Decanoic acid + 0.048 Dodecanoic acid + 0.017 Heptadecanoic acid + 0.016 Heptadecenoic acid + 0.281 Hexadecanoic acid + 0.192 Hexadecenoic acid + 0.008 Octadecanoic acid + 0.375 Octadecenoic acid + 0.003 Pentadecanoic acid + 0.003 Tetradecanoic acid | cytosol | - | ABAYE1646 | -
G3POACTF | 0.041 Beta hydroxy dodecanoic acid + 0.015 Decanoyl acyl carrier protein + 0.048 Dodecanoyl-ACP + Glycerol 3-phosphate + 0.017 Heptadecanoyl-ACP + 0.016 Heptadecenoyl-ACP + 0.281 Hexanoyl acyl carrier protein + 0.192 Hexadecenoyl-ACP + 0.008 Octanoyl acyl carrier protein + 0.375 Octadecenoyl-ACP + 0.003 Pentadecanoyl-ACP + 0.003 Tetradecanoyl-ACP <=> 0.958 Acyl carrier protein + 1-acyl-sn-glycerol 3-phosphate | cytosol | - | ABAYE0397 | -
AGLPACTF | 1-acyl-sn-glycerol 3-phosphate + 0.041 Beta hydroxy dodecanoic acid + 0.015 Decanoyl acyl carrier protein + 0.048 Dodecanoyl-ACP + 0.017 Heptadecanoyl-ACP + 0.016 Heptadecenoyl-ACP + 0.281 Hexanoyl acyl carrier protein + 0.192 Hexadecenoyl-ACP + 0.008 Octanoyl acyl carrier protein + 0.375 Octadecenoyl-ACP + 0.003 Pentadecanoyl-ACP + 0.003 Tetradecanoyl-ACP <=> 0.958 Acyl carrier protein + 0.958 1,2-dihexadecanoyl-sn-glycerol 3-phosphate | cytosol | - | ABAYE0497 | -
CDP-diacylglycerol synthetase (n-C16:0) | CTP C9H12N3O14P3 + H+ + 1,2-dihexadecanoyl-sn-glycerol 3-phosphate <=> CDP-1,2-dihexadecanoylglycerol + Diphosphate | cytosol | 2.7.7.41 | ABAYE1580 | -
PLCE | Phosphatidylethanolamine (dihexadecanoyl, n-C16:0) <=> 1,2-Diacyl-sn-glycerol (dihexadecanoyl, n-C16:0) + Ethanolamine phosphate | cytosol | - | ABAYE1520 or ABAYE3825 | -
Diacylglycerol kinase (n-C16:0) | 1,2-Diacyl-sn-glycerol (dihexadecanoyl, n-C16:0) + ATP C10H12N5O13P3 => ADP C10H12N5O10P2 + H+ + 1,2-dihexadecanoyl-sn-glycerol 3-phosphate | cytosol | 2.7.1.107 | ABAYE0824 | -
PLCC | Phosphatidylcholine(16:0/16:0) <=> 1,2-Diacyl-sn-glycerol (dihexadecanoyl, n-C16:0) + Choline phosphate | cytosol | - | ABAYE1520 or ABAYE3825 | -
PLCG | Phosphatidylglycerol (dihexadecanoyl, n-C16:0) <=> 1,2-Diacyl-sn-glycerol (dihexadecanoyl, n-C16:0) + Glycerol 3-phosphate | cytosol | - | ABAYE1520 or ABAYE3825 | -
ACTF | Acetyl-CoA + Glycerol 3-phosphate => 2-acyl-sn-glycerol 3-phosphate + Coenzyme A | cytosol | - | ABAYE0497 or ABAYE0625 or ABAYE1513 or ABAYE1675 or ABAYE1715 or ABAYE2153 or ABAYE2367 or ABAYE2457 or ABAYE2483 or ABAYE3572 or ABAYE3588 or ABAYE3697 | -
PSPHL | Phosphatidylserine (dihexadecanoyl, n-C16:0) => 2-acyl-sn-glycero-3-phosphoserine + 0.041 Beta hydroxy dodecanoic acid + 0.015 Decanoic acid + 0.048 Dodecanoic acid + 0.017 Heptadecanoic acid + 0.016 Heptadecenoic acid + 0.281 Hexadecanoic acid + 0.192 Hexadecenoic acid + 0.008 Octadecanoic acid + 0.375 Octadecenoic acid + 0.003 Pentadecanoic acid + 0.003 Tetradecanoic acid | cytosol | - | ABAYE1646 | -
Phosphatidylglycerol phosphate phosphatase (n-C16:0) | H2O + Phosphatidylglycerophosphate (dihexadecanoyl, n-C16:0) => Phosphatidylglycerol (dihexadecanoyl, n-C16:0) + Phosphate | cytosol | 3.1.3.27 | ABAYE0749 or ABAYE3269 | -
Glycerophosphodiester phosphodiesterase (Glycerophosphoethanolamine) | Sn-Glycero-3-phosphoethanolamine + H2O => Ethanolamine + Glycerol 3-phosphate + H+ | cytosol | 3.1.4.2, 3.1.4.46 | ABAYE0604 or ABAYE0826 | -
Ethanolamine ammonia-lyase | Ethanolamine => Acetaldehyde + Ammonium | cytosol | 4.3.1.7 | ABAYE1457 and ABAYE1458 | -
PCPHL | Phosphatidylcholine(16:0/16:0) => 2-acyl-sn-glycero-3-phosphatidylcholine + 0.041 Beta hydroxy dodecanoic acid + 0.015 Decanoic acid + 0.048 Dodecanoic acid + 0.017 Heptadecanoic acid + 0.016 Heptadecenoic acid + 0.281 Hexadecanoic acid + 0.192 Hexadecenoic acid + 0.008 Octadecanoic acid + 0.375 Octadecenoic acid + 0.003 Pentadecanoic acid + 0.003 Tetradecanoic acid | cytosol | - | ABAYE1646 | -